One subsystem of Lactobacillus parabuchneri strain FAM23281 (Tjmoutinho/Lactobacillus), a genome-scale metabolic model of Lentilactobacillus parabuchneri: 5 reactions and 7 genes.
The model file names no subsystems; reactions are grouped by the subsystem or pathway that their identifiers have in BiGG, VMH, KEGG or MetaCyc, so a group may be only a fragment of its pathway.

1. ATP:D-glyceraldehyde 3-phosphotransferase, EC 2.7.1.28
   ATP + D-Glyceraldehyde <=> ADP + H+ + Glyceraldehyde3-phosphate  (cytosol)
   Genes: 152331__SBML_DOT!SBML_DOT__peg_._944

2. D-Glucitol:NAD+ 2-oxidoreductase, EC 1.1.1.124, 1.1.1.138, 1.1.1.14
   NAD + Sorbitol <=> NADH + H+ + D-Fructose  (cytosol)
   Genes: 152331__SBML_DOT!SBML_DOT__peg_._1076

3. ATP:D-fructose 1-phosphotransferase, EC 2.7.1.3
   ATP + D-Fructose <=> ADP + H+ + D-fructose-1-phosphate  (cytosol)
   Genes: 152331__SBML_DOT!SBML_DOT__peg_._1530

4. ATP:D-fructose-1-phosphate 6-phosphotransferase, EC 2.7.1.56
   ATP + D-fructose-1-phosphate <=> ADP + H+ + D-fructose-1,6-bisphosphate  (cytosol)
   Genes: 152331__SBML_DOT!SBML_DOT__peg_._1890 or 152331__SBML_DOT!SBML_DOT__peg_._2384

5. L-Rhamnulose-1-phosphate lactaldehyde-lyase, EC 4.1.2.19
   L-Rhamnulose 1-phosphate <=> Glycerone-phosphate + L-Lactaldehyde  (cytosol)
   Genes: 152331__SBML_DOT!SBML_DOT__peg_._1190 or 152331__SBML_DOT!SBML_DOT__peg_._1360

Subsystem: Fructose and mannose metabolism